AGORA2 Staphylococcus aureus M0104: Squalene and cholesterol synthesis
Organism: Staphylococcus aureus M0104
5 reactions and 5 genes.

reaction | equation | compartment | EC | gene rule | PMID
Hydroxymethylglutaryl CoA synthase | CoA + H+ + Hydroxymethylglutaryl-CoA <=> Acetoacetyl-CoA + Acetyl-CoA + H2O | cytosol | 2.3.3.10 | B952_RS06765 | -
Mevalonate Kinase (ATP) Cytosol | ATP + (R)-mevalonate => (R)-5-phosphonatomevalonate(3-) + ADP + H+ | cytosol | - | B952_RS10405 | -
Phosphomevalonate Kinase, Cytosol | (R)-5-phosphonatomevalonate(3-) + ATP => (R)-5-Diphosphomevalonate + ADP | cytosol | - | B952_RS10415 | -
Diphosphomevalonate Decarboxylase, Cytosol | (R)-5-Diphosphomevalonate + ATP => ADP + CO2 + Isopentenyl diphosphate + phosphate | cytosol | - | B952_RS10410 | -
Isopentenyl-Diphosphate D-Isomerase | Isopentenyl diphosphate <=> Dimethylallyl diphosphate | cytosol | 5.3.3.2 | B952_RS05785 | -

Genes: B952_RS10410, B952_RS06765, B952_RS05785, B952_RS10405, B952_RS10415